One subsystem of SRR9222102.asm1 (Gibbons-Lab/2021_microbiome_course_data), a genome-scale metabolic model of an organism or community that the file does not name: 3 reactions and 5 genes.
The model file names no subsystems; reactions are grouped by the subsystem or pathway that their identifiers have in BiGG, VMH, KEGG or MetaCyc, so a group may be only a fragment of its pathway.

1. 2-dehydro-3-deoxy-phosphogluconate aldolase, EC 4.1.3.16, 4.1.3.42
   4 Hydroxy 2 oxoglutarate <=> Glyoxylate + Pyruvate  (cytosol)

2. Glyoxylate oxidase
   Glyoxylate + H2O + NAD+ => 2 H+ + NADH + Oxalate  (cytosol)
   Genes: k141_12_19 or k141_47_80

3. (3R)-3-Hydroxybutanoyl-CoA hydro-lyase, EC 4.2.1.55
   (R)-3-Hydroxybutyryl-CoA <=> Crotonoyl-CoA + H2O  (cytosol)
   Genes: k141_60_31 or k141_72_412 or k141_72_413

Subsystem: Glyoxylate and dicarboxylate metabolism